2775506928_genes (wtscott31/megasphaera-mjr8396c-gem): L-tryptophan degradation V (side chain pathway)
Organism: an organism or community that the file does not name
47 reactions and 7 genes.

1. Ethanol:NAD+ oxidoreductase (rxn00543_c0), EC 1.1.1.1
   NAD + Ethanol <-> H+ + NADH + Acetaldehyde  (cytosol)
   Genes: 2776383206

2. Acetaldehyde:NAD+ oxidoreductase (rxn00506_c0), EC 1.2.1.3
   H2O + NAD + Acetaldehyde -> 2 H+ + NADH + Acetate  (cytosol)
   Genes: 2776383028 or 2776383276

3. Acetaldehyde:NADP+ oxidoreductase (rxn00507_c0), EC 1.2.1.4
   H2O + NADP + Acetaldehyde -> 2 H+ + NADPH + Acetate  (cytosol)
   Genes: 2776383028 or 2776383276

4. 3-aminopropanal:NAD+ oxidoreductase (rxn00653_c0), EC 1.2.1.3
   2 H+ + NADH + beta-Alanine <-> H2O + NAD + 3-Aminopropanal  (cytosol)
   Genes: 2776383028 or 2776383276

5. Glycerol:NAD+ oxidoreductase (rxn00763_c0), EC 1.1.1.21
   NAD + Glycerol <-> H+ + NADH + D-Glyceraldehyde  (cytosol)
   Genes: 2776381394 or 2776381395 or 2776382137 or 2776383206 or 2776383433

6. Retinol:NAD+ oxidoreductase (rxn01530_c0), EC 1.1.1.1
   NAD + Retinol <-> H+ + NADH + Retinal  (cytosol)
   Genes: 2776383206

7. (R)-Mevalonate:NAD+ oxidoreductase (rxn01608_c0), EC 1.1.1.1
   NADH + Mevaldate -> NAD + Mevalonic acid  (cytosol)
   Genes: 2776383206

8. Propane-1,3-diol:NAD+ 1-oxidoreductase (rxn01710_c0), EC 1.1.1.1
   H+ + NADH + Propanal <-> NAD + Optal  (cytosol)
   Genes: 2776383206

9. Phenylethylalcohol:NAD+ oxidoreductase (rxn01902_c0), EC 1.1.1.1
   NAD + 2-phenylethanol <-> H+ + NADH + alpha-Tolualdehyde  (cytosol)
   Genes: 2776383206

10. Phenylacetaldehyde:NAD+ oxidoreductase (rxn01840_c0), EC 1.2.1.39
   H2O + NAD + alpha-Tolualdehyde <-> H+ + NADH + PACT  (cytosol)
   Genes: 2776383028 or 2776383276

11. Aldehyde:NADP+ oxidoreductase (rxn01841_c0), EC 1.2.1.5
   H2O + NADP + alpha-Tolualdehyde <-> H+ + NADPH + PACT  (cytosol)
   Genes: 2776383028 or 2776383276

12. 3,4-Dihydroxyphenylacetaldehyde:NAD+ oxidoreductase (rxn02364_c0), EC 1.2.1.3
   H2O + NAD + Protocatechuatealdehyde <-> 2 H+ + NADH + Homoprotocatechuate  (cytosol)
   Genes: 2776383028 or 2776383276

13. 3,4-Dihydroxyphenylacetaldehyde:NADP+ oxidoreductase (rxn02365_c0), EC 1.2.1.5
   H2O + NADP + Protocatechuatealdehyde <-> 2 H+ + NADPH + Homoprotocatechuate  (cytosol)
   Genes: 2776383028 or 2776383276

14. 4-Hydroxyphenylethanol:NAD+ oxidoreductase (rxn02996_c0), EC 1.1.1.1
   NAD + Tyrosol <-> H+ + NADH + 4-Hydroxyphenylacetaldehyde  (cytosol)
   Genes: 2776383206

15. 4-Hydroxyphenylacetaldehyde:NAD+ oxidoreductase (rxn01943_c0), EC 1.2.1.29
   H2O + NAD + 4-Hydroxyphenylacetaldehyde <-> 2 H+ + NADH + 4-Hydroxyphenylacetate  (cytosol)
   Genes: 2776383028

16. 4-Hydroxyphenylacetaldehyde:NADP+ oxidoreductase (rxn01944_c0), EC 1.2.1.5
   H2O + NADP + 4-Hydroxyphenylacetaldehyde <-> 2 H+ + NADPH + 4-Hydroxyphenylacetate  (cytosol)
   Genes: 2776383028 or 2776383276

17. rxn03282 (rxn03282_c0), EC 1.1.1.1
   NAD + 5beta-Cholestane-3alpha,7alpha,26-triol <-> H+ + NADH + 3alpha,7alpha-Dihydroxy-5beta-cholestan-26-al  (cytosol)
   Genes: 2776383206

18. 3,4-Dihydroxyphenylethyleneglycol:NAD+ oxidoreductase (rxn03333_c0), EC 1.1.1.1
   NAD + 3,4-Dihydroxyphenylethyleneglycol <-> H+ + NADH + 3,4-Dihydroxymandelaldehyde  (cytosol)
   Genes: 2776383206

19. 3,4-Dihydroxymandelaldehyde:NAD+ oxidoreductase (rxn03335_c0), EC 1.2.1.3
   H2O + NAD + 3,4-Dihydroxymandelaldehyde <-> 2 H+ + NADH + Dihydroxymandelic acid  (cytosol)
   Genes: 2776383028 or 2776383276

20. 3,4-Dihydroxymandelaldehyde:NADP+ oxidoreductase (rxn03336_c0), EC 1.2.1.5
   H2O + NADP + 3,4-Dihydroxymandelaldehyde <-> 2 H+ + NADPH + Dihydroxymandelic acid  (cytosol)
   Genes: 2776383028 or 2776383276

21. 3-Methoxy-4-hydroxyphenylacetaldehyde:NAD+ oxidoreductase (rxn03340_c0), EC 1.2.1.5
   H2O + NAD + 3-Methoxy-4-hydroxyphenylacetaldehyde <-> 2 H+ + NADH + Homovanillate  (cytosol)
   Genes: 2776383028 or 2776383276

22. 3-Methoxy-4-hydroxyphenylacetaldehyde:NADP+ oxidoreductase (rxn03341_c0), EC 1.2.1.5
   H2O + NADP + 3-Methoxy-4-hydroxyphenylacetaldehyde <-> 2 H+ + NADPH + Homovanillate  (cytosol)
   Genes: 2776383028 or 2776383276

23. 3-Methoxy-4-hydroxyphenylglycolaldehyde:NAD+ oxidoreductase (rxn03343_c0), EC 1.2.1.3
   H2O + NAD + 3-Methoxy-4-hydroxyphenylglycolaldehyde <-> 2 H+ + NADH + Vanillylmandelic acid  (cytosol)
   Genes: 2776383028 or 2776383276

24. 3-Methoxy-4-hydroxyphenylglycolaldehyde:NADP+ oxidoreductase (rxn03344_c0), EC 1.2.1.5
   H2O + NADP + 3-Methoxy-4-hydroxyphenylglycolaldehyde <-> 2 H+ + NADPH + Vanillylmandelic acid  (cytosol)
   Genes: 2776383028 or 2776383276

25. 3-Methylimidazole acetaldehyde:NAD+ oxidoreductase (rxn03400_c0), EC 1.2.1.5
   H2O + NAD + Methylimidazoleacetaldehyde <-> 2 H+ + NADH + Methylimidazoleacetate  (cytosol)
   Genes: 2776383028 or 2776383276

26. 3-Methylbutanol:NAD(P) oxidoreductase (rxn03955_c0), EC 1.1.1.1
   NAD + Isoamyl alcohol <-> H+ + NADH + 3-Methylbutanal  (cytosol)
   Genes: 2776383206

27. 1-hydroxymethylnaphthalene:NAD+ oxidoreductase (rxn04726_c0), EC 1.1.1.1
   NAD + 1-Naphthalenemethanol <-> H+ + NADH + 1-Naphthaldehyde  (cytosol)
   Genes: 2776383206

28. (2-naphthyl)methanol:NAD+ oxidoreductase (rxn04736_c0), EC 1.1.1.1
   NAD + (2-Naphthyl)methanol <-> H+ + NADH + 2-Naphthaldehyde  (cytosol)
   Genes: 2776383206

29. Chloral:NAD(P)+ oxidoreductase (rxn04907_c0), EC 1.2.1.5
   NAD + Chloral hydrate -> 2 H+ + NADH + Trichloroacetate  (cytosol)
   Genes: 2776383028 or 2776383276

30. Trichloroethanol:NAD+ oxidoreductase (rxn04908_c0), EC 1.1.1.1
   H+ + NADH + Chloral hydrate -> H2O + NAD + Trichloroethanol  (cytosol)
   Genes: 2776383206

31. aldehyde dehydrogenase [NAD(P)+] (rxn08111_c0), EC 1.2.1.5
   H2O + NAD + Butanal -> 2 H+ + NADH + Butyrate  (cytosol)
   Genes: 2776383028 or 2776383276

32. aldehyde dehydrogenase (indole-3-acetaldehyde, NADP), mitochondrial (rxn09882_c0), EC 1.2.1.5
   H2O + NADP + Indoleacetaldehyde <-> 2 H+ + NADPH + Indoleacetate  (cytosol)
   Genes: 2776383028 or 2776383276

33. aldehyde dehydrogenase [NAD(P)+] (rxn09956_c0), EC 1.2.1.5
   H2O + NAD + Decanal <-> 2 H+ + NADH + Decanoate  (cytosol)
   Genes: 2776383028 or 2776383276

34. aldehyde dehydrogenase [NAD(P)+] (rxn09958_c0), EC 1.2.1.5
   H2O + NAD + Dodecanal <-> 2 H+ + NADH + ddca  (cytosol)
   Genes: 2776383028 or 2776383276

35. aldehyde dehydrogenase [NAD(P)+] (rxn09960_c0), EC 1.2.1.5
   H2O + NAD + tetradecanal <-> 2 H+ + NADH + Myristic acid  (cytosol)
   Genes: 2776383028 or 2776383276

36. aldehyde dehydrogenase [NAD(P)+] (rxn09972_c0), EC 1.2.1.5
   H2O + NAD + pentanal <-> 2 H+ + NADH + Valerate  (cytosol)
   Genes: 2776383028 or 2776383276

37. aldehyde dehydrogenase [NAD(P)+] (rxn09973_c0), EC 1.2.1.5
   H2O + NAD + hexanal <-> 2 H+ + NADH + Hexanoate  (cytosol)
   Genes: 2776383028 or 2776383276

38. aldehyde dehydrogenase [NAD(P)+] (rxn09974_c0), EC 1.2.1.5
   H2O + NAD + Heptanal <-> 2 H+ + NADH + HPA  (cytosol)
   Genes: 2776383028 or 2776383276

39. aldehyde dehydrogenase [NAD(P)+] (rxn09977_c0), EC 1.2.1.5
   H2O + NAD + nonanal <-> 2 H+ + NADH + Nonanoate  (cytosol)
   Genes: 2776383028 or 2776383276

40. alcophosphamide:NAD+ oxidoreductase (rxn11809_c0), EC 1.1.1.1
   H+ + NADH + Aldophosphamide <-> NAD + Alcophosphamide  (cytosol)
   Genes: 2776383206

41. carboxyphosphamide:NAD+ oxidoreductase (rxn11810_c0), EC 1.2.1.5
   H2O + NAD + Aldophosphamide <-> 2 H+ + NADH + Carboxyphosphamide  (cytosol)
   Genes: 2776383028 or 2776383276

42. carboxyphosphamide:NADP+ oxidoreductase (rxn11811_c0), EC 1.2.1.5
   H2O + NADP + Aldophosphamide <-> 2 H+ + NADPH + Carboxyphosphamide  (cytosol)
   Genes: 2776383028 or 2776383276

43. 2-phenyl-1,3-propanediol monocarbamate:NAD+ oxidoreductase (rxn11834_c0), EC 1.1.1.1
   NAD + 2-Phenyl-1,3-propanediol monocarbamate <-> H+ + NADH + 3-Carbamoyl-2-phenylpropionaldehyde  (cytosol)
   Genes: 2776383206

44. 3-carbamoyl-2-phenylpropionaldehyde:NAD+ oxidoreductase (rxn11835_c0), EC 1.2.1.5
   H2O + NAD + 3-Carbamoyl-2-phenylpropionaldehyde <-> 2 H+ + NADH + 3-Carbamoyl-2-phenylpropionic acid  (cytosol)
   Genes: 2776383028 or 2776383276

45. 4-hydroxy-5-phenyltetrahydro-1,3-oxazin-2-one:NAD+ oxidoreductase (rxn11838_c0), EC 1.1.1.1
   NAD + 4-Hydroxy-5-phenyltetrahydro-1,3-oxazin-2-one <-> H+ + NADH + 5-Phenyl-1,3-oxazinane-2,4-dione  (cytosol)
   Genes: 2776383206

46. trans-3-Chloro-2-propene-1-ol:NAD+ oxidoreductase (rxn14054_c0), EC 1.1.1.1
   NAD + trans-3-Chloro-2-propene-1-ol <-> H+ + NADH + 3-Chloroallyl aldehyde  (cytosol)
   Genes: 2776383206

47. cis-3-Chloro-2-propene-1-ol:NAD+ oxidoreductase (rxn14089_c0), EC 1.1.1.1
   NAD + cis-3-Chloro-2-propene-1-ol <-> H+ + NADH + cis-3-Chloroallyl aldehyde  (cytosol)
   Genes: 2776383206